Mus musculus (SchroederLabWSU/ecMMU1868-TPS): Transport, extracellular (part 32 of 34)
Organism: Mus musculus
6163 reactions and 291 genes.

reaction | equation | compartment | EC | gene rule | PMID
PROTRPLYSt_EXP_1: Transport of ProTrpLys, Extracellular | H+ [extracellular] + Prolyl-Tryptophanyl-Lysine [extracellular] => H+ [cytoplasm] + Prolyl-Tryptophanyl-Lysine [cytoplasm] | several | - | Slc15a1 | -
PROTRPLYSt_REV_EXP_1: Transport of ProTrpLys, Extracellular (reversible) | H+ [cytoplasm] + Prolyl-Tryptophanyl-Lysine [cytoplasm] => H+ [extracellular] + Prolyl-Tryptophanyl-Lysine [extracellular] | several | - | Slc15a1 | -
PROTRPLYSt_EXP_2: Transport of ProTrpLys, Extracellular | H+ [extracellular] + Prolyl-Tryptophanyl-Lysine [extracellular] => H+ [cytoplasm] + Prolyl-Tryptophanyl-Lysine [cytoplasm] | several | - | Slc15a2 | -
PROTRPLYSt_REV_EXP_2: Transport of ProTrpLys, Extracellular (reversible) | H+ [cytoplasm] + Prolyl-Tryptophanyl-Lysine [cytoplasm] => H+ [extracellular] + Prolyl-Tryptophanyl-Lysine [extracellular] | several | - | Slc15a2 | -
PROTRPTHRt_EXP_1: Transport of ProTrpThr, Extracellular | H+ [extracellular] + Prolyl-Tryptophanyl-Threonine [extracellular] => H+ [cytoplasm] + Prolyl-Tryptophanyl-Threonine [cytoplasm] | several | - | Slc15a1 | -
PROTRPTHRt_REV_EXP_1: Transport of ProTrpThr, Extracellular (reversible) | H+ [cytoplasm] + Prolyl-Tryptophanyl-Threonine [cytoplasm] => H+ [extracellular] + Prolyl-Tryptophanyl-Threonine [extracellular] | several | - | Slc15a1 | -
PROTRPTHRt_EXP_2: Transport of ProTrpThr, Extracellular | H+ [extracellular] + Prolyl-Tryptophanyl-Threonine [extracellular] => H+ [cytoplasm] + Prolyl-Tryptophanyl-Threonine [cytoplasm] | several | - | Slc15a2 | -
PROTRPTHRt_REV_EXP_2: Transport of ProTrpThr, Extracellular (reversible) | H+ [cytoplasm] + Prolyl-Tryptophanyl-Threonine [cytoplasm] => H+ [extracellular] + Prolyl-Tryptophanyl-Threonine [extracellular] | several | - | Slc15a2 | -
PROVALGLNt_EXP_1: Transport of ProValGln, Extracellular | H+ [extracellular] + Prolyl-Valyl-Glutamine [extracellular] => H+ [cytoplasm] + Prolyl-Valyl-Glutamine [cytoplasm] | several | - | Slc15a1 | -
PROVALGLNt_REV_EXP_1: Transport of ProValGln, Extracellular (reversible) | H+ [cytoplasm] + Prolyl-Valyl-Glutamine [cytoplasm] => H+ [extracellular] + Prolyl-Valyl-Glutamine [extracellular] | several | - | Slc15a1 | -
PROVALGLNt_EXP_2: Transport of ProValGln, Extracellular | H+ [extracellular] + Prolyl-Valyl-Glutamine [extracellular] => H+ [cytoplasm] + Prolyl-Valyl-Glutamine [cytoplasm] | several | - | Slc15a2 | -
PROVALGLNt_REV_EXP_2: Transport of ProValGln, Extracellular (reversible) | H+ [cytoplasm] + Prolyl-Valyl-Glutamine [cytoplasm] => H+ [extracellular] + Prolyl-Valyl-Glutamine [extracellular] | several | - | Slc15a2 | -
PSERtr: Transport of O-Phospho-L-Serine, Diffusion | O-Phospho-L-Serine [cytoplasm] => O-Phospho-L-Serine [extracellular] | several | - | - | -
PSERtr_REV: Transport of O-Phospho-L-Serine, Diffusion (reversible) | O-Phospho-L-Serine [extracellular] => O-Phospho-L-Serine [cytoplasm] | several | - | - | -
PSFLIP_EXP_1: Phosphatidylserine flippase | ATP [cytoplasm] + H2O [cytoplasm] + Phosphatidylserine [extracellular] => ADP [cytoplasm] + H+ [cytoplasm] + Orthophosphate [cytoplasm] + Phosphatidylserine [cytoplasm] | several | - | Atp8a1 | -
PSHSABCtc: Phosphatidylserine Transport by ABCa1 | ATP [cytoplasm] + H2O [cytoplasm] + Phosphatidylserine [cytoplasm] => ADP [cytoplasm] + H+ [cytoplasm] + Orthophosphate [cytoplasm] + Phosphatidylserine [extracellular] | several | - | Abca1 | -
PSFLIP_EXP_2: Phosphatidylserine flippase | ATP [cytoplasm] + H2O [cytoplasm] + Phosphatidylserine [extracellular] => ADP [cytoplasm] + H+ [cytoplasm] + Orthophosphate [cytoplasm] + Phosphatidylserine [cytoplasm] | several | - | Atp10a | -
PSt3_REV: Transport of Phosphatidylserine (reversible) | Phosphatidylserine [cytoplasm] => Phosphatidylserine [extracellular] | several | - | - | -
PSt3: Transport of Phosphatidylserine | Phosphatidylserine [extracellular] => Phosphatidylserine [cytoplasm] | several | - | - | -
PYDAMtr: Pyridoxamine transport via diffusion | Pyridoxamine [extracellular] => Pyridoxamine [cytoplasm] | several | - | - | -
PYDAMtr_REV: Pyridoxamine transport via diffusion (reversible) | Pyridoxamine [cytoplasm] => Pyridoxamine [extracellular] | several | - | - | -
PYDXNtr: Pyridoxine transport via diffusion | Pyridoxine [extracellular] => Pyridoxine [cytoplasm] | several | - | - | -
PYDXNtr_REV: Pyridoxine transport via diffusion (reversible) | Pyridoxine [cytoplasm] => Pyridoxine [extracellular] | several | - | - | -
PYDXtr: Pyridoxal transport via diffusion | Pyridoxal [extracellular] => Pyridoxal [cytoplasm] | several | - | - | -
PYDXtr_REV: Pyridoxal transport via diffusion (reversible) | Pyridoxal [cytoplasm] => Pyridoxal [extracellular] | several | - | - | -
Pe13_HSABCt_EXP_1: Transport of 1-Tridecanoylglycerophosphoethanolamine (C13:0 Pe) | ATP [cytoplasm] + H2O [cytoplasm] + 1-Tridecanoylglycerophosphoethanolamine (C13:0 Pe) [cytoplasm] => ADP [cytoplasm] + H+ [cytoplasm] + 1-Tridecanoylglycerophosphoethanolamine (C13:0 Pe) [extracellular] + Orthophosphate [cytoplasm] | several | - | Atp11a | -
Pe13_HSt1e: Transport of 1-Tridecanoylglycerophosphoethanolamine (C13:0 Pe), Vescicular | 1-Tridecanoylglycerophosphoethanolamine (C13:0 Pe) [extracellular] => 1-Tridecanoylglycerophosphoethanolamine (C13:0 Pe) [cytoplasm] | several | - | - | -
Pe13_HSABCt_EXP_2: Transport of 1-Tridecanoylglycerophosphoethanolamine (C13:0 Pe) | ATP [cytoplasm] + H2O [cytoplasm] + 1-Tridecanoylglycerophosphoethanolamine (C13:0 Pe) [cytoplasm] => ADP [cytoplasm] + H+ [cytoplasm] + 1-Tridecanoylglycerophosphoethanolamine (C13:0 Pe) [extracellular] + Orthophosphate [cytoplasm] | several | - | Atp11c | -
RETABCtc: Vitamin Transport by ABCa4 | ATP [cytoplasm] + H2O [cytoplasm] + Retinal [extracellular] => ADP [cytoplasm] + H+ [cytoplasm] + Orthophosphate [cytoplasm] + Retinal [cytoplasm] | several | - | Abca4 | -
RETINALt: Transport of Retinal | Retinal [cytoplasm] => Retinal [extracellular] | several | - | - | -
RETINALt_REV: Transport of Retinal (reversible) | Retinal [extracellular] => Retinal [cytoplasm] | several | - | - | -
RIBt: D-ribose transport via diffusion | D-Ribose [extracellular] => D-Ribose [cytoplasm] | several | - | - | -
RIBt_REV: D-ribose transport via diffusion (reversible) | D-Ribose [cytoplasm] => D-Ribose [extracellular] | several | - | - | -
RIBt2: Ribose transport in via proton symporter | H+ [extracellular] + D-Ribose [extracellular] => H+ [cytoplasm] + D-Ribose [cytoplasm] | several | - | - | -
RTOTAL2FATPc: Uptake of Rtotal2 by enterocytes | R Total 2 Position [extracellular] + ATP [cytoplasm] + CoA [cytoplasm] => R Total 2 Coenzyme A [cytoplasm] + AMP [cytoplasm] + Diphosphate [cytoplasm] | several | - | Slc27a4 | -
RTOTAL2t: RTOTAL2 transport | R Total 2 Position [extracellular] => R Total 2 Position [cytoplasm] | several | - | - | -
RTOTAL2t_REV: RTOTAL2 transport (reversible) | R Total 2 Position [cytoplasm] => R Total 2 Position [extracellular] | several | - | - | -
S2L2N2M2Mt: De-Fuc Form of Pa6 (W/O Peptide Linkage) Transport, Lysosome to Extracellular | De-Fuc Form Of Pa6 (Wo Peptide Linkage) [extracellular] => De-Fuc Form Of Pa6 (Wo Peptide Linkage) [cytoplasm] | several | - | - | -
S2L2N2M2Mt_REV: De-Fuc Form of Pa6 (W/O Peptide Linkage) Transport, Lysosome to Extracellular (reversible) | De-Fuc Form Of Pa6 (Wo Peptide Linkage) [cytoplasm] => De-Fuc Form Of Pa6 (Wo Peptide Linkage) [extracellular] | several | - | - | -
SACCRP_Ltm: Transport of L-Saccharopinate, Extracellular | L-Saccharopinate [cytoplasm] => L-Saccharopinate [extracellular] | several | - | - | -
SACCRP_Ltm_REV: Transport of L-Saccharopinate, Extracellular (reversible) | L-Saccharopinate [extracellular] => L-Saccharopinate [cytoplasm] | several | - | - | -
SEBACIDtd: Transport of Sebacic Acid by Diffusion | Sebacicacid [cytoplasm] => Sebacicacid [extracellular] | several | - | - | -
SEBACIDtd_REV: Transport of Sebacic Acid by Diffusion (reversible) | Sebacicacid [extracellular] => Sebacicacid [cytoplasm] | several | - | - | -
SELMETHt2e: Assumed Passive Diffusion into Extracellular Space | Selenomethionine [extracellular] => Selenomethionine [cytoplasm] | several | - | - | -
SELMETHt2e_REV: Assumed Passive Diffusion into Extracellular Space (reversible) | Selenomethionine [cytoplasm] => Selenomethionine [extracellular] | several | - | - | -
SELMETHte_EXP_1: Transport in via Sodium Symport into Extracellular Space | Sodium [extracellular] + Selenomethionine [extracellular] => Sodium [cytoplasm] + Selenomethionine [cytoplasm] | several | - | Slc38a1 | -
SELMETHte_EXP_2: Transport in via Sodium Symport into Extracellular Space | Sodium [extracellular] + Selenomethionine [extracellular] => Sodium [cytoplasm] + Selenomethionine [cytoplasm] | several | - | Slc6a14 | -
SELMETHte_EXP_3: Transport in via Sodium Symport into Extracellular Space | Sodium [extracellular] + Selenomethionine [extracellular] => Sodium [cytoplasm] + Selenomethionine [cytoplasm] | several | - | Slc38a2 | -
SELMETHte_EXP_4: Transport in via Sodium Symport into Extracellular Space | Sodium [extracellular] + Selenomethionine [extracellular] => Sodium [cytoplasm] + Selenomethionine [cytoplasm] | several | - | Slc22a5 | -
SELMETHte_EXP_5: Transport in via Sodium Symport into Extracellular Space | Sodium [extracellular] + Selenomethionine [extracellular] => Sodium [cytoplasm] + Selenomethionine [cytoplasm] | several | - | Slc6a19 and Cltrn | -
SELMETHte_EXP_6: Transport in via Sodium Symport into Extracellular Space | Sodium [extracellular] + Selenomethionine [extracellular] => Sodium [cytoplasm] + Selenomethionine [cytoplasm] | several | - | Slc6a19 and Ace2 | -
SERARGALAt_EXP_1: Transport of SerArgAla, Extracellular | H+ [extracellular] + Seryl-Arginyl-Alanine [extracellular] => H+ [cytoplasm] + Seryl-Arginyl-Alanine [cytoplasm] | several | - | Slc15a1 | -
SERARGALAt_REV_EXP_1: Transport of SerArgAla, Extracellular (reversible) | H+ [cytoplasm] + Seryl-Arginyl-Alanine [cytoplasm] => H+ [extracellular] + Seryl-Arginyl-Alanine [extracellular] | several | - | Slc15a1 | -
SERARGALAt_EXP_2: Transport of SerArgAla, Extracellular | H+ [extracellular] + Seryl-Arginyl-Alanine [extracellular] => H+ [cytoplasm] + Seryl-Arginyl-Alanine [cytoplasm] | several | - | Slc15a2 | -
SERARGALAt_REV_EXP_2: Transport of SerArgAla, Extracellular (reversible) | H+ [cytoplasm] + Seryl-Arginyl-Alanine [cytoplasm] => H+ [extracellular] + Seryl-Arginyl-Alanine [extracellular] | several | - | Slc15a2 | -
SERARGTRPt_EXP_1: Transport of SerArgTrp, Extracellular | H+ [extracellular] + Seryl-Arginyl-Tryptophan [extracellular] => H+ [cytoplasm] + Seryl-Arginyl-Tryptophan [cytoplasm] | several | - | Slc15a1 | -
SERARGTRPt_REV_EXP_1: Transport of SerArgTrp, Extracellular (reversible) | H+ [cytoplasm] + Seryl-Arginyl-Tryptophan [cytoplasm] => H+ [extracellular] + Seryl-Arginyl-Tryptophan [extracellular] | several | - | Slc15a1 | -
SERARGTRPt_EXP_2: Transport of SerArgTrp, Extracellular | H+ [extracellular] + Seryl-Arginyl-Tryptophan [extracellular] => H+ [cytoplasm] + Seryl-Arginyl-Tryptophan [cytoplasm] | several | - | Slc15a2 | -
SERARGTRPt_REV_EXP_2: Transport of SerArgTrp, Extracellular (reversible) | H+ [cytoplasm] + Seryl-Arginyl-Tryptophan [cytoplasm] => H+ [extracellular] + Seryl-Arginyl-Tryptophan [extracellular] | several | - | Slc15a2 | -
SERCYSARGt_EXP_1: Transport of SerCysArg, Extracellular | H+ [extracellular] + Seryl-Cysteinyl-Arginine [extracellular] => H+ [cytoplasm] + Seryl-Cysteinyl-Arginine [cytoplasm] | several | - | Slc15a1 | -
SERCYSARGt_REV_EXP_1: Transport of SerCysArg, Extracellular (reversible) | H+ [cytoplasm] + Seryl-Cysteinyl-Arginine [cytoplasm] => H+ [extracellular] + Seryl-Cysteinyl-Arginine [extracellular] | several | - | Slc15a1 | -
SERCYSARGt_EXP_2: Transport of SerCysArg, Extracellular | H+ [extracellular] + Seryl-Cysteinyl-Arginine [extracellular] => H+ [cytoplasm] + Seryl-Cysteinyl-Arginine [cytoplasm] | several | - | Slc15a2 | -
SERCYSARGt_REV_EXP_2: Transport of SerCysArg, Extracellular (reversible) | H+ [cytoplasm] + Seryl-Cysteinyl-Arginine [cytoplasm] => H+ [extracellular] + Seryl-Cysteinyl-Arginine [extracellular] | several | - | Slc15a2 | -
SERGLYGLUt_EXP_1: Transport of SerGlyGlu, Extracellular | H+ [extracellular] + Seryl-Glycyl-Glutamate [extracellular] => H+ [cytoplasm] + Seryl-Glycyl-Glutamate [cytoplasm] | several | - | Slc15a1 | -
SERGLYGLUt_REV_EXP_1: Transport of SerGlyGlu, Extracellular (reversible) | H+ [cytoplasm] + Seryl-Glycyl-Glutamate [cytoplasm] => H+ [extracellular] + Seryl-Glycyl-Glutamate [extracellular] | several | - | Slc15a1 | -
SERGLYGLUt_EXP_2: Transport of SerGlyGlu, Extracellular | H+ [extracellular] + Seryl-Glycyl-Glutamate [extracellular] => H+ [cytoplasm] + Seryl-Glycyl-Glutamate [cytoplasm] | several | - | Slc15a2 | -
SERGLYGLUt_REV_EXP_2: Transport of SerGlyGlu, Extracellular (reversible) | H+ [cytoplasm] + Seryl-Glycyl-Glutamate [cytoplasm] => H+ [extracellular] + Seryl-Glycyl-Glutamate [extracellular] | several | - | Slc15a2 | -
SERLYSHISt_EXP_1: Transport of SerLysHis, Extracellular | H+ [extracellular] + Seryl-Lysyl-Histidine [extracellular] => H+ [cytoplasm] + Seryl-Lysyl-Histidine [cytoplasm] | several | - | Slc15a1 | -
SERLYSHISt_REV_EXP_1: Transport of SerLysHis, Extracellular (reversible) | H+ [cytoplasm] + Seryl-Lysyl-Histidine [cytoplasm] => H+ [extracellular] + Seryl-Lysyl-Histidine [extracellular] | several | - | Slc15a1 | -
SERLYSHISt_EXP_2: Transport of SerLysHis, Extracellular | H+ [extracellular] + Seryl-Lysyl-Histidine [extracellular] => H+ [cytoplasm] + Seryl-Lysyl-Histidine [cytoplasm] | several | - | Slc15a2 | -
SERLYSHISt_REV_EXP_2: Transport of SerLysHis, Extracellular (reversible) | H+ [cytoplasm] + Seryl-Lysyl-Histidine [cytoplasm] => H+ [extracellular] + Seryl-Lysyl-Histidine [extracellular] | several | - | Slc15a2 | -
SERPHELYSt_EXP_1: Transport of SerPheLys, Extracellular | H+ [extracellular] + Seryl-Phenylalanyl-Lysine [extracellular] => H+ [cytoplasm] + Seryl-Phenylalanyl-Lysine [cytoplasm] | several | - | Slc15a1 | -
SERPHELYSt_REV_EXP_1: Transport of SerPheLys, Extracellular (reversible) | H+ [cytoplasm] + Seryl-Phenylalanyl-Lysine [cytoplasm] => H+ [extracellular] + Seryl-Phenylalanyl-Lysine [extracellular] | several | - | Slc15a1 | -
SERPHELYSt_EXP_2: Transport of SerPheLys, Extracellular | H+ [extracellular] + Seryl-Phenylalanyl-Lysine [extracellular] => H+ [cytoplasm] + Seryl-Phenylalanyl-Lysine [cytoplasm] | several | - | Slc15a2 | -
SERPHELYSt_REV_EXP_2: Transport of SerPheLys, Extracellular (reversible) | H+ [cytoplasm] + Seryl-Phenylalanyl-Lysine [cytoplasm] => H+ [extracellular] + Seryl-Phenylalanyl-Lysine [extracellular] | several | - | Slc15a2 | -
SERTRPHISt_EXP_1: Transport of SerTrpHis, Extracellular | H+ [extracellular] + Seryl-Tryptophanyl-Histidine [extracellular] => H+ [cytoplasm] + Seryl-Tryptophanyl-Histidine [cytoplasm] | several | - | Slc15a1 | -
SERTRPHISt_REV_EXP_1: Transport of SerTrpHis, Extracellular (reversible) | H+ [cytoplasm] + Seryl-Tryptophanyl-Histidine [cytoplasm] => H+ [extracellular] + Seryl-Tryptophanyl-Histidine [extracellular] | several | - | Slc15a1 | -
SERTRPHISt_EXP_2: Transport of SerTrpHis, Extracellular | H+ [extracellular] + Seryl-Tryptophanyl-Histidine [extracellular] => H+ [cytoplasm] + Seryl-Tryptophanyl-Histidine [cytoplasm] | several | - | Slc15a2 | -
SERTRPHISt_REV_EXP_2: Transport of SerTrpHis, Extracellular (reversible) | H+ [cytoplasm] + Seryl-Tryptophanyl-Histidine [cytoplasm] => H+ [extracellular] + Seryl-Tryptophanyl-Histidine [extracellular] | several | - | Slc15a2 | -
SFCYSe: Exit of sulfocysteine into extra-cellular space | S-Sulfo-L-Cysteine [cytoplasm] => S-Sulfo-L-Cysteine [extracellular] | several | - | - | -
SFCYSe_REV: Exit of sulfocysteine into extra-cellular space (reversible) | S-Sulfo-L-Cysteine [extracellular] => S-Sulfo-L-Cysteine [cytoplasm] | several | - | - | -
SPC_HSt: Sphingosylphosphorylcholine transport (diffusion) | Sphingosylphosphorylcholine [cytoplasm] => Sphingosylphosphorylcholine [extracellular] | several | - | - | -
SPC_HSt_REV: Sphingosylphosphorylcholine transport (diffusion) (reversible) | Sphingosylphosphorylcholine [extracellular] => Sphingosylphosphorylcholine [cytoplasm] | several | - | - | -
SPH1Pte: Sph1p transport | (2S,3R)-2-Azaniumyl-3-Hydroxyoctadecyl Phosphate [cytoplasm] => (2S,3R)-2-Azaniumyl-3-Hydroxyoctadecyl Phosphate [extracellular] | several | - | - | -
SPH1Pte_REV: Sph1p transport (reversible) | (2S,3R)-2-Azaniumyl-3-Hydroxyoctadecyl Phosphate [extracellular] => (2S,3R)-2-Azaniumyl-3-Hydroxyoctadecyl Phosphate [cytoplasm] | several | - | - | -
SPHGNSte: Passive Diffusion into Extracellular Space | Sphingosine [cytoplasm] => Sphingosine [extracellular] | several | - | - | -
SPHGNSte_REV: Passive Diffusion into Extracellular Space (reversible) | Sphingosine [extracellular] => Sphingosine [cytoplasm] | several | - | - | -
SPHGNte: Passive Diffusion into Extracellular Space | Sphinganine [extracellular] => Sphinganine [cytoplasm] | several | - | - | -
SPHGNte_REV: Passive Diffusion into Extracellular Space (reversible) | Sphinganine [cytoplasm] => Sphinganine [extracellular] | several | - | - | -
SPHS1Pt2e_EXP_1: Export Mediated by ATP Binding Cassette (ABC) Transporters | ATP [cytoplasm] + H2O [cytoplasm] + Sphingosine 1-Phosphate [cytoplasm] => ADP [cytoplasm] + H+ [cytoplasm] + Orthophosphate [cytoplasm] + Sphingosine 1-Phosphate [extracellular] | several | - | Abcc1 | -
SPHS1Pte_REV: Sphingosine-1-phosphate transport (reversible) | Sphingosine 1-Phosphate [extracellular] => Sphingosine 1-Phosphate [cytoplasm] | several | - | - | -
SPHS1Pt2e_EXP_2: Export Mediated by ATP Binding Cassette (ABC) Transporters | ATP [cytoplasm] + H2O [cytoplasm] + Sphingosine 1-Phosphate [cytoplasm] => ADP [cytoplasm] + H+ [cytoplasm] + Orthophosphate [cytoplasm] + Sphingosine 1-Phosphate [extracellular] | several | - | Abca1 | -
SPHS1Pte: Sphingosine-1-phosphate transport | Sphingosine 1-Phosphate [cytoplasm] => Sphingosine 1-Phosphate [extracellular] | several | - | - | -
SPMDtex2: Spermidine excretion  cytosol to extracellular | Spermidine [cytoplasm] => Spermidine [extracellular] | several | - | - | -
SPMDtex2_REV: Spermidine excretion  cytosol to extracellular (reversible) | Spermidine [extracellular] => Spermidine [cytoplasm] | several | - | - | -
SPRMt2i: Spermine transport via proton antiport irreversible | H+ [cytoplasm] + Spermine [extracellular] => H+ [extracellular] + Spermine [cytoplasm] | several | - | - | -
SPRMt2i_REV: Spermine transport via proton antiport irreversible (reversible) | H+ [extracellular] + Spermine [cytoplasm] => H+ [cytoplasm] + Spermine [extracellular] | several | - | - | -
SPRMti: Absorption for spermine across the basolateral side | Spermine [extracellular] => Spermine [cytoplasm] | several | - | Slc22a1 | -
SPRMti_REV: Absorption for spermine across the basolateral side (reversible) | Spermine [cytoplasm] => Spermine [extracellular] | several | - | Slc22a1 | -
STCRNte: Transport of O-Octadecanoyl-R-Carnitine | Sodium [cytoplasm] + O-Octadecanoyl-R-Carnitine [cytoplasm] => Sodium [extracellular] + O-Octadecanoyl-R-Carnitine [extracellular] | several | - | Slc22a5 | -
STCRNtr: Transport of O-Octadecanoyl-R-Carnitine | O-Octadecanoyl-R-Carnitine [extracellular] => O-Octadecanoyl-R-Carnitine [cytoplasm] | several | - | - | -
STCRNtr_REV: Transport of O-Octadecanoyl-R-Carnitine (reversible) | O-Octadecanoyl-R-Carnitine [cytoplasm] => O-Octadecanoyl-R-Carnitine [extracellular] | several | - | - | -
STRDNCt: Fatty acid transport via diffusion | Stearidonic Acid C18:4, N-3 [extracellular] => Stearidonic Acid C18:4, N-3 [cytoplasm] | several | - | - | -
STRDNCt_REV: Fatty acid transport via diffusion (reversible) | Stearidonic Acid C18:4, N-3 [cytoplasm] => Stearidonic Acid C18:4, N-3 [extracellular] | several | - | - | -
r1517: ATP-binding Cassette (ABC) TCDB:3.A.1.211.1 | ATP [cytoplasm] + H2O [cytoplasm] + Stearidonic Acid C18:4, N-3 [cytoplasm] => ADP [cytoplasm] + H+ [cytoplasm] + Orthophosphate [cytoplasm] + Stearidonic Acid C18:4, N-3 [extracellular] | several | - | Abca1 | -
SUBEACtd: Transport of Suberic Acid by Diffusion | Suberic Acid [cytoplasm] => Suberic Acid [extracellular] | several | - | - | -
SUBEACtd_REV: Transport of Suberic Acid by Diffusion (reversible) | Suberic Acid [extracellular] => Suberic Acid [cytoplasm] | several | - | - | -
SUCSALte: Transport of Succinic Semialdehyde, Extracellular Space | Succinic Semialdehyde [cytoplasm] => Succinic Semialdehyde [extracellular] | several | - | - | -
SUCSALte_REV: Transport of Succinic Semialdehyde, Extracellular Space (reversible) | Succinic Semialdehyde [extracellular] => Succinic Semialdehyde [cytoplasm] | several | - | - | -
TAGt: Triacylglycerol Transport | Triglyceride [extracellular] => Triglyceride [cytoplasm] | several | - | - | -
TAGt_REV: Triacylglycerol Transport (reversible) | Triglyceride [cytoplasm] => Triglyceride [extracellular] | several | - | - | -
TAXOLte: Xenobiotic transport | Paclitaxel [extracellular] => Paclitaxel [cytoplasm] | several | - | - | -
TAXOLte_REV: Xenobiotic transport (reversible) | Paclitaxel [cytoplasm] => Paclitaxel [extracellular] | several | - | - | -
TCA3Sabc_EXP_1: Taurocholic acid 3-sulfate ABC bile acid transporter | ATP [cytoplasm] + H2O [cytoplasm] + Taurocholic acid 3-sulfate [cytoplasm] => ADP [cytoplasm] + H+ [cytoplasm] + Orthophosphate [cytoplasm] + Taurocholic acid 3-sulfate [extracellular] | several | - | Abcc3 | -
TCA3Sabc_EXP_2: Taurocholic acid 3-sulfate ABC bile acid transporter | ATP [cytoplasm] + H2O [cytoplasm] + Taurocholic acid 3-sulfate [cytoplasm] => ADP [cytoplasm] + H+ [cytoplasm] + Orthophosphate [cytoplasm] + Taurocholic acid 3-sulfate [extracellular] | several | - | Abcc4 | -
TCA3Sabc_EXP_3: Taurocholic acid 3-sulfate ABC bile acid transporter | ATP [cytoplasm] + H2O [cytoplasm] + Taurocholic acid 3-sulfate [cytoplasm] => ADP [cytoplasm] + H+ [cytoplasm] + Orthophosphate [cytoplasm] + Taurocholic acid 3-sulfate [extracellular] | several | - | Abcc2 | -
TCA3Sabc_EXP_4: Taurocholic acid 3-sulfate ABC bile acid transporter | ATP [cytoplasm] + H2O [cytoplasm] + Taurocholic acid 3-sulfate [cytoplasm] => ADP [cytoplasm] + H+ [cytoplasm] + Orthophosphate [cytoplasm] + Taurocholic acid 3-sulfate [extracellular] | several | - | Abcg2 | -
TCDCA3Sabc_EXP_1: Taurochenodeoxycholic acid 3-sulfate ABC bile acid transporter | ATP [cytoplasm] + H2O [cytoplasm] + Taurochenodeoxycholic acid 3-sulfate [cytoplasm] => ADP [cytoplasm] + H+ [cytoplasm] + Orthophosphate [cytoplasm] + Taurochenodeoxycholic acid 3-sulfate [extracellular] | several | - | Abcc3 | -
TCDCA3Sabc_EXP_2: Taurochenodeoxycholic acid 3-sulfate ABC bile acid transporter | ATP [cytoplasm] + H2O [cytoplasm] + Taurochenodeoxycholic acid 3-sulfate [cytoplasm] => ADP [cytoplasm] + H+ [cytoplasm] + Orthophosphate [cytoplasm] + Taurochenodeoxycholic acid 3-sulfate [extracellular] | several | - | Abcc4 | -
TCDCA3Sabc_EXP_3: Taurochenodeoxycholic acid 3-sulfate ABC bile acid transporter | ATP [cytoplasm] + H2O [cytoplasm] + Taurochenodeoxycholic acid 3-sulfate [cytoplasm] => ADP [cytoplasm] + H+ [cytoplasm] + Orthophosphate [cytoplasm] + Taurochenodeoxycholic acid 3-sulfate [extracellular] | several | - | Abcc2 | -
TCDCA3Sabc_EXP_4: Taurochenodeoxycholic acid 3-sulfate ABC bile acid transporter | ATP [cytoplasm] + H2O [cytoplasm] + Taurochenodeoxycholic acid 3-sulfate [cytoplasm] => ADP [cytoplasm] + H+ [cytoplasm] + Orthophosphate [cytoplasm] + Taurochenodeoxycholic acid 3-sulfate [extracellular] | several | - | Abcg2 | -
TDCA3Sabc_EXP_1: Taurodeoxycholic acid 3-sulfate ABC bile acid transporter | ATP [cytoplasm] + H2O [cytoplasm] + Taurodeoxycholic acid 3-sulfate [cytoplasm] => ADP [cytoplasm] + H+ [cytoplasm] + Orthophosphate [cytoplasm] + Taurodeoxycholic acid 3-sulfate [extracellular] | several | - | Abcc3 | -
TDCA3Sabc_EXP_2: Taurodeoxycholic acid 3-sulfate ABC bile acid transporter | ATP [cytoplasm] + H2O [cytoplasm] + Taurodeoxycholic acid 3-sulfate [cytoplasm] => ADP [cytoplasm] + H+ [cytoplasm] + Orthophosphate [cytoplasm] + Taurodeoxycholic acid 3-sulfate [extracellular] | several | - | Abcc4 | -
TDCA3Sabc_EXP_3: Taurodeoxycholic acid 3-sulfate ABC bile acid transporter | ATP [cytoplasm] + H2O [cytoplasm] + Taurodeoxycholic acid 3-sulfate [cytoplasm] => ADP [cytoplasm] + H+ [cytoplasm] + Orthophosphate [cytoplasm] + Taurodeoxycholic acid 3-sulfate [extracellular] | several | - | Abcc2 | -
TDCA3Sabc_EXP_4: Taurodeoxycholic acid 3-sulfate ABC bile acid transporter | ATP [cytoplasm] + H2O [cytoplasm] + Taurodeoxycholic acid 3-sulfate [cytoplasm] => ADP [cytoplasm] + H+ [cytoplasm] + Orthophosphate [cytoplasm] + Taurodeoxycholic acid 3-sulfate [extracellular] | several | - | Abcg2 | -
TETDECA511ACt: Transport of Cis-5, 8-Tetradecadienoic Acid, Active Transport | ATP [cytoplasm] + H2O [cytoplasm] + Cia-5,8, Tetradecadienoic Acid [cytoplasm] => ADP [cytoplasm] + H+ [cytoplasm] + Orthophosphate [cytoplasm] + Cia-5,8, Tetradecadienoic Acid [extracellular] | several | - | - | -
TETDECA511ACtd_REV: Transport of Cis-5, 8-Tetradecadienoic Acid, Diffusion (reversible) | Cia-5,8, Tetradecadienoic Acid [extracellular] => Cia-5,8, Tetradecadienoic Acid [cytoplasm] | several | - | - | -
TETDECA511ACtd: Transport of Cis-5, 8-Tetradecadienoic Acid, Diffusion | Cia-5,8, Tetradecadienoic Acid [cytoplasm] => Cia-5,8, Tetradecadienoic Acid [extracellular] | several | - | - | -
THBPTt: Transport of 5,6,7,8-Tetrahydrobiopterin | 5,6,7,8-Tetrahydrobiopterin [cytoplasm] => 5,6,7,8-Tetrahydrobiopterin [extracellular] | several | - | - | -
THBPTt_REV: Transport of 5,6,7,8-Tetrahydrobiopterin (reversible) | 5,6,7,8-Tetrahydrobiopterin [extracellular] => 5,6,7,8-Tetrahydrobiopterin [cytoplasm] | several | - | - | -
THCHOLSTOICATP_EXP_1: Transport of 3Alpha, 7Alpha, 12Alpha-Trihydroxy-5Beta-Cholestanoate, Active Transport | ATP [cytoplasm] + H2O [cytoplasm] + 3Alpha,7Alpha,12Alpha-Trihydroxy-5Beta-Cholestanoate [cytoplasm] => ADP [cytoplasm] + H+ [cytoplasm] + Orthophosphate [cytoplasm] + 3Alpha,7Alpha,12Alpha-Trihydroxy-5Beta-Cholestanoate [extracellular] | several | - | Abcb11 | -
THCHOLSTOICt_REV: Transport of 3Alpha, 7Alpha, 12Alpha-Trihydroxy-5Beta-Cholestanoate, Sodium Symport (reversible) | Sodium [extracellular] + 3Alpha,7Alpha,12Alpha-Trihydroxy-5Beta-Cholestanoate [extracellular] => Sodium [cytoplasm] + 3Alpha,7Alpha,12Alpha-Trihydroxy-5Beta-Cholestanoate [cytoplasm] | several | - | Slc10a1 | -
THCHOLSTOICATP_EXP_2: Transport of 3Alpha, 7Alpha, 12Alpha-Trihydroxy-5Beta-Cholestanoate, Active Transport | ATP [cytoplasm] + H2O [cytoplasm] + 3Alpha,7Alpha,12Alpha-Trihydroxy-5Beta-Cholestanoate [cytoplasm] => ADP [cytoplasm] + H+ [cytoplasm] + Orthophosphate [cytoplasm] + 3Alpha,7Alpha,12Alpha-Trihydroxy-5Beta-Cholestanoate [extracellular] | several | - | Abcc3 | -
THCHOLSTOICt: Transport of 3Alpha, 7Alpha, 12Alpha-Trihydroxy-5Beta-Cholestanoate, Sodium Symport | Sodium [cytoplasm] + 3Alpha,7Alpha,12Alpha-Trihydroxy-5Beta-Cholestanoate [cytoplasm] => Sodium [extracellular] + 3Alpha,7Alpha,12Alpha-Trihydroxy-5Beta-Cholestanoate [extracellular] | several | - | Slc10a1 | -
THFt2_1: Tetrahydrofolate Transport via Anion Antiport | H2O [cytoplasm] + 5,6,7,8-Tetrahydrofolate [extracellular] => H2O [extracellular] + 5,6,7,8-Tetrahydrofolate [cytoplasm] | several | - | Slc19a1 | -
THFt2_1_REV: Tetrahydrofolate Transport via Anion Antiport (reversible) | H2O [extracellular] + 5,6,7,8-Tetrahydrofolate [cytoplasm] => H2O [cytoplasm] + 5,6,7,8-Tetrahydrofolate [extracellular] | several | - | Slc19a1 | -
THMATPe: Thiamine exit from the neterocytes | ATP [cytoplasm] + H2O [cytoplasm] + Thiamin [cytoplasm] => ADP [cytoplasm] + H+ [cytoplasm] + Orthophosphate [cytoplasm] + Thiamin [extracellular] | several | - | - | -
THMt3_EXP_1: Thiamine transport in via proton  antiport | H+ [cytoplasm] + Thiamin [extracellular] => H+ [extracellular] + Thiamin [cytoplasm] | several | - | Slc19a3 | -
THMt3_REV_EXP_1: Thiamine transport in via proton  antiport (reversible) | H+ [extracellular] + Thiamin [cytoplasm] => H+ [cytoplasm] + Thiamin [extracellular] | several | - | Slc19a3 | -
THMt3_EXP_2: Thiamine transport in via proton  antiport | H+ [cytoplasm] + Thiamin [extracellular] => H+ [extracellular] + Thiamin [cytoplasm] | several | - | Slc19a2 | -
THMt3_REV_EXP_2: Thiamine transport in via proton  antiport (reversible) | H+ [extracellular] + Thiamin [cytoplasm] => H+ [cytoplasm] + Thiamin [extracellular] | several | - | Slc19a2 | -
THMtrbc: Thiamine transprot (passive - red blood cell) | Thiamin [extracellular] => Thiamin [cytoplasm] | several | - | - | -
THMtrbc_REV: Thiamine transprot (passive - red blood cell) (reversible) | Thiamin [cytoplasm] => Thiamin [extracellular] | several | - | - | -
THMDt2: Thymidine transport in via proton symport | H+ [extracellular] + Thymidine [extracellular] => H+ [cytoplasm] + Thymidine [cytoplasm] | several | - | Slc28a3 | -
THMDt2_REV: Thymidine transport in via proton symport (reversible) | H+ [cytoplasm] + Thymidine [cytoplasm] => H+ [extracellular] + Thymidine [extracellular] | several | - | Slc28a3 | -
THMDt4_EXP_1: Thymidine transport in via sodium symport | Sodium [extracellular] + Thymidine [extracellular] => Sodium [cytoplasm] + Thymidine [cytoplasm] | several | - | Slc28a1 | -
THMDt4_EXP_2: Thymidine transport in via sodium symport | Sodium [extracellular] + Thymidine [extracellular] => Sodium [cytoplasm] + Thymidine [cytoplasm] | several | - | Slc28a3 | -
THMDt5: Thymidine transport (1:2 Na/Thymd cotransport) | 2 Sodium [extracellular] + Thymidine [extracellular] => 2 Sodium [cytoplasm] + Thymidine [cytoplasm] | several | - | Slc28a3 | -
THYMDt1_EXP_1: Thymd transport | Thymidine [extracellular] => Thymidine [cytoplasm] | several | - | Slc29a2 | -
THYMDt1_EXP_2: Thymd transport | Thymidine [extracellular] => Thymidine [cytoplasm] | several | - | Slc29a1 | -
THMMPt4_1: Thiamine Monophosphate Transport in via Anion Antiport | H2O [cytoplasm] + Thiamin Monophosphate [extracellular] => H2O [extracellular] + Thiamin Monophosphate [cytoplasm] | several | - | Slc19a1 | -
THMMPt4_1_REV: Thiamine Monophosphate Transport in via Anion Antiport (reversible) | H2O [extracellular] + Thiamin Monophosphate [cytoplasm] => H2O [cytoplasm] + Thiamin Monophosphate [extracellular] | several | - | Slc19a1 | -
THMMPtrbc: Thiamine monophosphate transport (passive - red blood cell) | Thiamin Monophosphate [extracellular] => Thiamin Monophosphate [cytoplasm] | several | - | - | -
THMMPtrbc_REV: Thiamine monophosphate transport (passive - red blood cell) (reversible) | Thiamin Monophosphate [cytoplasm] => Thiamin Monophosphate [extracellular] | several | - | - | -
THRARGTYRt_EXP_1: Transport of ThrArgtyr, Extracellular | H+ [extracellular] + Threonyl-Arginyl-Tyrosine [extracellular] => H+ [cytoplasm] + Threonyl-Arginyl-Tyrosine [cytoplasm] | several | - | Slc15a1 | -
THRARGTYRt_REV_EXP_1: Transport of ThrArgtyr, Extracellular (reversible) | H+ [cytoplasm] + Threonyl-Arginyl-Tyrosine [cytoplasm] => H+ [extracellular] + Threonyl-Arginyl-Tyrosine [extracellular] | several | - | Slc15a1 | -
THRARGTYRt_EXP_2: Transport of ThrArgtyr, Extracellular | H+ [extracellular] + Threonyl-Arginyl-Tyrosine [extracellular] => H+ [cytoplasm] + Threonyl-Arginyl-Tyrosine [cytoplasm] | several | - | Slc15a2 | -
THRARGTYRt_REV_EXP_2: Transport of ThrArgtyr, Extracellular (reversible) | H+ [cytoplasm] + Threonyl-Arginyl-Tyrosine [cytoplasm] => H+ [extracellular] + Threonyl-Arginyl-Tyrosine [extracellular] | several | - | Slc15a2 | -
THRASNTYRt_EXP_1: Transport of ThrAsntyr, Extracellular | H+ [extracellular] + Threonyl-Asparaginyl-Tyrosine [extracellular] => H+ [cytoplasm] + Threonyl-Asparaginyl-Tyrosine [cytoplasm] | several | - | Slc15a1 | -
THRASNTYRt_REV_EXP_1: Transport of ThrAsntyr, Extracellular (reversible) | H+ [cytoplasm] + Threonyl-Asparaginyl-Tyrosine [cytoplasm] => H+ [extracellular] + Threonyl-Asparaginyl-Tyrosine [extracellular] | several | - | Slc15a1 | -
THRASNTYRt_EXP_2: Transport of ThrAsntyr, Extracellular | H+ [extracellular] + Threonyl-Asparaginyl-Tyrosine [extracellular] => H+ [cytoplasm] + Threonyl-Asparaginyl-Tyrosine [cytoplasm] | several | - | Slc15a2 | -
THRASNTYRt_REV_EXP_2: Transport of ThrAsntyr, Extracellular (reversible) | H+ [cytoplasm] + Threonyl-Asparaginyl-Tyrosine [cytoplasm] => H+ [extracellular] + Threonyl-Asparaginyl-Tyrosine [extracellular] | several | - | Slc15a2 | -
THRGLNGLUt_EXP_1: Transport of ThrGlnGlu, Extracellular | H+ [extracellular] + Threonyl-Glutaminyl-Glutamate [extracellular] => H+ [cytoplasm] + Threonyl-Glutaminyl-Glutamate [cytoplasm] | several | - | Slc15a1 | -
THRGLNGLUt_REV_EXP_1: Transport of ThrGlnGlu, Extracellular (reversible) | H+ [cytoplasm] + Threonyl-Glutaminyl-Glutamate [cytoplasm] => H+ [extracellular] + Threonyl-Glutaminyl-Glutamate [extracellular] | several | - | Slc15a1 | -
THRGLNGLUt_EXP_2: Transport of ThrGlnGlu, Extracellular | H+ [extracellular] + Threonyl-Glutaminyl-Glutamate [extracellular] => H+ [cytoplasm] + Threonyl-Glutaminyl-Glutamate [cytoplasm] | several | - | Slc15a2 | -
THRGLNGLUt_REV_EXP_2: Transport of ThrGlnGlu, Extracellular (reversible) | H+ [cytoplasm] + Threonyl-Glutaminyl-Glutamate [cytoplasm] => H+ [extracellular] + Threonyl-Glutaminyl-Glutamate [extracellular] | several | - | Slc15a2 | -
THRGLNTYRt_EXP_1: Transport of ThrGlntyr, Extracellular | H+ [extracellular] + Threonyl-Glutaminyl-Tyrosine [extracellular] => H+ [cytoplasm] + Threonyl-Glutaminyl-Tyrosine [cytoplasm] | several | - | Slc15a1 | -
THRGLNTYRt_REV_EXP_1: Transport of ThrGlntyr, Extracellular (reversible) | H+ [cytoplasm] + Threonyl-Glutaminyl-Tyrosine [cytoplasm] => H+ [extracellular] + Threonyl-Glutaminyl-Tyrosine [extracellular] | several | - | Slc15a1 | -
THRGLNTYRt_EXP_2: Transport of ThrGlntyr, Extracellular | H+ [extracellular] + Threonyl-Glutaminyl-Tyrosine [extracellular] => H+ [cytoplasm] + Threonyl-Glutaminyl-Tyrosine [cytoplasm] | several | - | Slc15a2 | -
THRGLNTYRt_REV_EXP_2: Transport of ThrGlntyr, Extracellular (reversible) | H+ [cytoplasm] + Threonyl-Glutaminyl-Tyrosine [cytoplasm] => H+ [extracellular] + Threonyl-Glutaminyl-Tyrosine [extracellular] | several | - | Slc15a2 | -
THRHISHISt_EXP_1: Transport of ThrHisHis, Extracellular | H+ [extracellular] + Threonyl-Histidinyl-Histidine [extracellular] => H+ [cytoplasm] + Threonyl-Histidinyl-Histidine [cytoplasm] | several | - | Slc15a1 | -
THRHISHISt_REV_EXP_1: Transport of ThrHisHis, Extracellular (reversible) | H+ [cytoplasm] + Threonyl-Histidinyl-Histidine [cytoplasm] => H+ [extracellular] + Threonyl-Histidinyl-Histidine [extracellular] | several | - | Slc15a1 | -
THRHISHISt_EXP_2: Transport of ThrHisHis, Extracellular | H+ [extracellular] + Threonyl-Histidinyl-Histidine [extracellular] => H+ [cytoplasm] + Threonyl-Histidinyl-Histidine [cytoplasm] | several | - | Slc15a2 | -
THRHISHISt_REV_EXP_2: Transport of ThrHisHis, Extracellular (reversible) | H+ [cytoplasm] + Threonyl-Histidinyl-Histidine [cytoplasm] => H+ [extracellular] + Threonyl-Histidinyl-Histidine [extracellular] | several | - | Slc15a2 | -
THRILEARGt_EXP_1: Transport of ThrIleArg, Extracellular | H+ [extracellular] + Threonyl-Isoleucyl-Arginine [extracellular] => H+ [cytoplasm] + Threonyl-Isoleucyl-Arginine [cytoplasm] | several | - | Slc15a1 | -
THRILEARGt_REV_EXP_1: Transport of ThrIleArg, Extracellular (reversible) | H+ [cytoplasm] + Threonyl-Isoleucyl-Arginine [cytoplasm] => H+ [extracellular] + Threonyl-Isoleucyl-Arginine [extracellular] | several | - | Slc15a1 | -
THRILEARGt_EXP_2: Transport of ThrIleArg, Extracellular | H+ [extracellular] + Threonyl-Isoleucyl-Arginine [extracellular] => H+ [cytoplasm] + Threonyl-Isoleucyl-Arginine [cytoplasm] | several | - | Slc15a2 | -
THRILEARGt_REV_EXP_2: Transport of ThrIleArg, Extracellular (reversible) | H+ [cytoplasm] + Threonyl-Isoleucyl-Arginine [cytoplasm] => H+ [extracellular] + Threonyl-Isoleucyl-Arginine [extracellular] | several | - | Slc15a2 | -
THRMETARGt_EXP_1: Transport of ThrMetArg, Extracellular | H+ [extracellular] + Threonyl-Methionyl-Arginine [extracellular] => H+ [cytoplasm] + Threonyl-Methionyl-Arginine [cytoplasm] | several | - | Slc15a1 | -
THRMETARGt_REV_EXP_1: Transport of ThrMetArg, Extracellular (reversible) | H+ [cytoplasm] + Threonyl-Methionyl-Arginine [cytoplasm] => H+ [extracellular] + Threonyl-Methionyl-Arginine [extracellular] | several | - | Slc15a1 | -
THRMETARGt_EXP_2: Transport of ThrMetArg, Extracellular | H+ [extracellular] + Threonyl-Methionyl-Arginine [extracellular] => H+ [cytoplasm] + Threonyl-Methionyl-Arginine [cytoplasm] | several | - | Slc15a2 | -
THRMETARGt_REV_EXP_2: Transport of ThrMetArg, Extracellular (reversible) | H+ [cytoplasm] + Threonyl-Methionyl-Arginine [cytoplasm] => H+ [extracellular] + Threonyl-Methionyl-Arginine [extracellular] | several | - | Slc15a2 | -
THRPHEARGt_EXP_1: Transport of ThrPheArg, Extracellular | H+ [extracellular] + Threonyl-Phenylalanyl-Arginine [extracellular] => H+ [cytoplasm] + Threonyl-Phenylalanyl-Arginine [cytoplasm] | several | - | Slc15a1 | -
THRPHEARGt_REV_EXP_1: Transport of ThrPheArg, Extracellular (reversible) | H+ [cytoplasm] + Threonyl-Phenylalanyl-Arginine [cytoplasm] => H+ [extracellular] + Threonyl-Phenylalanyl-Arginine [extracellular] | several | - | Slc15a1 | -
THRPHEARGt_EXP_2: Transport of ThrPheArg, Extracellular | H+ [extracellular] + Threonyl-Phenylalanyl-Arginine [extracellular] => H+ [cytoplasm] + Threonyl-Phenylalanyl-Arginine [cytoplasm] | several | - | Slc15a2 | -